Pathway: Metabolic pathways - Halomonas sp. XH26 (part 3 of 5)
KEGG pathway haxh01100
Organism: Halomonas sp. XH26 (Prokaryotes > Bacteria > other Gammaproteobacteria > Halomonas)
The steps and any description are KEGG's general ones. This genome's genes are matched to them by orthology.
Only part of this genome's gene assignments is listed here.

[Proline degradation, proline => glutamate (module M00970, complete in this genome)]
Step 1: L-Proline <=> (S)-1-Pyrroline-5-carboxylate. L-Proline + Quinone <=> (S)-1-Pyrroline-5-carboxylate + Hydroquinone (R01253, EC 1.5.5.2). Catalysed by RHH-type transcriptional regulator, proline utilization regulon repressor / proline dehydrogenase / delta 1-pyrroline-5-carboxylate dehydrogenase: putA (J4377_06465), putA (J4377_06470).
Step 2: (S)-1-Pyrroline-5-carboxylate <=> L-Glutamate 5-semialdehyde. L-Glutamate 5-semialdehyde <=> (S)-1-Pyrroline-5-carboxylate + H2O (R03314). Non-enzymatic.
Step 3: L-Glutamate 5-semialdehyde <=> L-Glutamate. L-Glutamate 5-semialdehyde + NADP+ + H2O <=> L-Glutamate + NADPH + H+ (R13148, EC 1.2.1.88). Catalysed by RHH-type transcriptional regulator, proline utilization regulon repressor / proline dehydrogenase / delta 1-pyrroline-5-carboxylate dehydrogenase: putA.

[Thiamine salvage pathway, HMP/HET => TMP (module M00899, complete in this genome)]
Step 1: 5-(2-Hydroxyethyl)-4-methylthiazole <=> 4-Methyl-5-(2-phosphooxyethyl)thiazole. ATP + 5-(2-Hydroxyethyl)-4-methylthiazole <=> ADP + 4-Methyl-5-(2-phosphooxyethyl)thiazole (R04448, EC 2.7.1.50). Catalysed by hydroxyethylthiazole kinase: thiM (J4377_01215).
Step 2: New starting compound: 4-Amino-5-hydroxymethyl-2-methylpyrimidine <=> 4-Amino-2-methyl-5-(phosphooxymethyl)pyrimidine. Reaction R03471.
Step 3: 4-Amino-2-methyl-5-(phosphooxymethyl)pyrimidine <=> 4-Amino-5-hydroxymethyl-2-methylpyrimidine diphosphate. Reaction R04509.
Step 4: 4-Amino-5-hydroxymethyl-2-methylpyrimidine diphosphate + 4-Methyl-5-(2-phosphooxyethyl)thiazole <=> Thiamin monophosphate. 4-Amino-5-hydroxymethyl-2-methylpyrimidine diphosphate + 4-Methyl-5-(2-phosphooxyethyl)thiazole <=> Diphosphate + Thiamin monophosphate (R03223, EC 2.5.1.3). Catalysed by thiamine-phosphate pyrophosphorylase: thiE (J4377_01210).

[Pentose phosphate pathway (Pentose phosphate cycle) (module M00004, partly present)]
Step 1: beta-D-Glucose 6-phosphate <=> D-Glucono-1,5-lactone 6-phosphate. Reaction R02736 (zwf), as in step 1 of module M00008. Alternatively: beta-D-Glucose 6-phosphate + NAD+ <=> D-Glucono-1,5-lactone 6-phosphate + NADH + H+ (R10907, EC 1.1.1.363). Catalysed by glucose-6-phosphate 1-dehydrogenase: zwf.
Step 2: D-Glucono-1,5-lactone 6-phosphate <=> 6-Phospho-D-gluconate. Reaction R02035 (pgl), as in step 2 of module M00008.
Step 3: 6-Phospho-D-gluconate <=> D-Ribulose 5-phosphate. Reaction R01528 or R10221.
Step 4: D-Ribulose 5-phosphate <=> D-Xylulose 5-phosphate. Reaction R01529 (rpe), as in step 4 of module M00007.
Step 5: From the product of step 3: D-Ribulose 5-phosphate <=> D-Ribose 5-phosphate. Reaction R01056 (rpiA), as in step 5 of module M00007.
Step 6: D-Ribose 5-phosphate + D-Xylulose 5-phosphate <=> Sedoheptulose 7-phosphate + D-Glyceraldehyde 3-phosphate. Reaction R01641 (tkt), as in step 3 of module M00007.
Step 7: Sedoheptulose 7-phosphate + D-Glyceraldehyde 3-phosphate <=> D-Erythrose 4-phosphate + D-Fructose 6-phosphate. Reaction R08575 (tal), as in step 2 of module M00007.
Step 8: D-Erythrose 4-phosphate + D-Xylulose 5-phosphate <=> D-Fructose 6-phosphate + D-Glyceraldehyde 3-phosphate. Reaction R01067 (tkt), as in step 1 of module M00007.
Step 9: D-Fructose 6-phosphate <=> alpha-D-Glucose 6-phosphate. Reaction R13199 (pgi), as in step 2 of module M00001.
Step 10: alpha-D-Glucose 6-phosphate <=> beta-D-Glucose 6-phosphate (R02739, EC 5.3.1.9). Catalysed by glucose-6-phosphate isomerase: pgi.

[Tetrahydrofolate biosynthesis, GTP => THF (module M00126, partly present)]
Step 1: GTP <=> Formamidopyrimidine nucleoside triphosphate. GTP + H2O <=> Formamidopyrimidine nucleoside triphosphate (R00428, EC 3.5.4.16). Catalysed by GTP cyclohydrolase IA: folE (J4377_09650); GTP cyclohydrolase IB: J4377_14145.
Step 2: Formamidopyrimidine nucleoside triphosphate <=> 2,5-Diaminopyrimidine nucleoside triphosphate. Formamidopyrimidine nucleoside triphosphate + H2O <=> 2,5-Diaminopyrimidine nucleoside triphosphate + Formate (R05046, EC 3.5.4.16). Catalysed by GTP cyclohydrolase IA: folE; GTP cyclohydrolase IB: J4377_14145.
Step 3: 2,5-Diaminopyrimidine nucleoside triphosphate <=> 2,5-Diamino-6-(5'-triphosphoryl-3',4'-trihydroxy-2'-oxopentyl)-amino-4-oxopyrimidine (R05048, EC 3.5.4.16). Catalysed by GTP cyclohydrolase IA: folE; GTP cyclohydrolase IB: J4377_14145.
Step 4: 2,5-Diamino-6-(5'-triphosphoryl-3',4'-trihydroxy-2'-oxopentyl)-amino-4-oxopyrimidine <=> 7,8-Dihydroneopterin 3'-triphosphate. 7,8-Dihydroneopterin 3'-triphosphate + H2O <=> 2,5-Diamino-6-(5'-triphosphoryl-3',4'-trihydroxy-2'-oxopentyl)-amino-4-oxopyrimidine (R04639, EC 3.5.4.16). Catalysed by GTP cyclohydrolase IA: folE; GTP cyclohydrolase IB: J4377_14145.
Step 5: 7,8-Dihydroneopterin 3'-triphosphate <=> Dihydroneopterin phosphate. Reaction R04638.
Step 6: Dihydroneopterin phosphate <=> 7,8-Dihydroneopterin. Reaction R04621.
Step 7: 7,8-Dihydroneopterin <=> 6-(Hydroxymethyl)-7,8-dihydropterin. 7,8-Dihydroneopterin <=> Glycolaldehyde + 6-(Hydroxymethyl)-7,8-dihydropterin (R03504, EC 4.1.2.25). Catalysed by 7,8-dihydroneopterin aldolase/epimerase/oxygenase: folB (J4377_13920).
Step 8: 6-(Hydroxymethyl)-7,8-dihydropterin <=> 6-Hydroxymethyl-7,8-dihydropterin diphosphate. ATP + 6-(Hydroxymethyl)-7,8-dihydropterin <=> AMP + 6-Hydroxymethyl-7,8-dihydropterin diphosphate (R03503, EC 2.7.6.3). Catalysed by 2-amino-4-hydroxy-6-hydroxymethyldihydropteridine diphosphokinase: folK (J4377_01870), folK (J4377_13925), folK (J4377_17680).
Step 9: From the product of step 7: 6-(Hydroxymethyl)-7,8-dihydropterin <=> Dihydropteroate. 6-(Hydroxymethyl)-7,8-dihydropterin + 4-Aminobenzoate <=> Dihydropteroate + H2O (R03066, EC 2.5.1.15). Catalysed by dihydropteroate synthase: folP (J4377_01780).
Step 10: From the product of step 8: 6-Hydroxymethyl-7,8-dihydropterin diphosphate <=> Dihydropteroate. 6-Hydroxymethyl-7,8-dihydropterin diphosphate + 4-Aminobenzoate <=> Diphosphate + Dihydropteroate (R03067, EC 2.5.1.15). Catalysed by dihydropteroate synthase: folP.
Step 11: Dihydropteroate <=> Dihydrofolate. ATP + Dihydropteroate + L-Glutamate <=> ADP + Orthophosphate + Dihydrofolate (R02237, EC 6.3.2.12, 6.3.2.17). Catalysed by dihydrofolate synthase / folylpolyglutamate synthase: folC (J4377_07820).
Step 12: Dihydrofolate <=> Tetrahydrofolate. Reaction R00936 or R00939.

[Deoxyribonucleotide biosynthesis, ADP/GDP/CDP/UDP => dATP/dGTP/dCTP/dUTP (module M00053, partly present)]
Step 1: ADP <=> dADP. dADP + Thioredoxin disulfide + H2O <=> Thioredoxin + ADP (R02017, EC 1.17.4.1). Catalysed by ribonucleoside-diphosphate reductase beta chain: nrdF.
Step 2: dADP <=> dATP. ATP + dADP <=> ADP + dATP (R01137, EC 2.7.4.6). Catalysed by nucleoside-diphosphate kinase: ndk.
Step 3: New starting compound: GDP <=> dGDP. dGDP + Thioredoxin disulfide + H2O <=> GDP + Thioredoxin (R02019, EC 1.17.4.1). Catalysed by ribonucleoside-diphosphate reductase beta chain: nrdF.
Step 4: dGDP <=> dGTP. ATP + dGDP <=> ADP + dGTP (R01857, EC 2.7.4.6). Catalysed by nucleoside-diphosphate kinase: ndk.
Step 5: New starting compound: CDP <=> dCDP. dCDP + Thioredoxin disulfide + H2O <=> Thioredoxin + CDP (R02024, EC 1.17.4.1). Catalysed by ribonucleoside-diphosphate reductase beta chain: nrdF.
Step 6: dCDP <=> dCTP. ATP + dCDP <=> ADP + dCTP (R02326, EC 2.7.4.6). Catalysed by nucleoside-diphosphate kinase: ndk.
Step 7: New starting compound: UDP <=> dUDP. Reaction R02018 (nrdF), as in step 1 of module M00938.
Step 8: dUDP <=> dUTP. Reaction R02331 (ndk), as in step 2 of module M00938.

[Methionine salvage pathway (module M00034, partly present)]
Step 1: L-Methionine <=> S-Adenosyl-L-methionine. Reaction R00177.
Step 2: S-Adenosyl-L-methionine <=> S-Adenosylmethioninamine. Reaction R00178 (speD), as in step 3 of module M00133.
Step 3: S-Adenosylmethioninamine <=> 5'-Methylthioadenosine. Reaction R01920 (speE), as in step 4 of module M00133.
Step 4: 5'-Methylthioadenosine <=> 5-Methylthio-D-ribose. 5'-Methylthioadenosine + H2O <=> Adenine + 5-Methylthio-D-ribose (R01401, EC 3.2.2.9). Catalysed by adenosylhomocysteine nucleosidase: mtnN (J4377_09265).
Step 5: 5-Methylthio-D-ribose <=> S-Methyl-5-thio-D-ribose 1-phosphate. ATP + 5-Methylthio-D-ribose <=> ADP + S-Methyl-5-thio-D-ribose 1-phosphate (R04143, EC 2.7.1.100). Catalysed by 5-methylthioribose kinase: mtnK (J4377_15810).
  Alternative to steps 4-5: 5'-Methylthioadenosine <=> S-Methyl-5-thio-D-ribose 1-phosphate. 5'-Methylthioadenosine + Orthophosphate <=> Adenine + S-Methyl-5-thio-D-ribose 1-phosphate (R01402, EC 2.4.2.28). Catalysed by purine-nucleoside/S-methyl-5'-thioadenosine phosphorylase / adenosine deaminase: pgeF (J4377_15480).
Step 6: S-Methyl-5-thio-D-ribose 1-phosphate <=> S-Methyl-5-thio-D-ribulose 1-phosphate (R04420, EC 5.3.1.23). Catalysed by methylthioribose-1-phosphate isomerase: mtnA (J4377_15790).
Step 7: S-Methyl-5-thio-D-ribulose 1-phosphate <=> 2,3-Diketo-5-methylthiopentyl-1-phosphate. S-Methyl-5-thio-D-ribulose 1-phosphate <=> 2,3-Diketo-5-methylthiopentyl-1-phosphate + H2O (R07392, EC 4.2.1.109). Catalysed by methylthioribulose-1-phosphate dehydratase: mtnB (J4377_15795).
Step 8: 2,3-Diketo-5-methylthiopentyl-1-phosphate <=> 2-Hydroxy-3-keto-5-methylthiopentenyl-1-phosphate. Reaction R07393.
Step 9: 2-Hydroxy-3-keto-5-methylthiopentenyl-1-phosphate <=> 1,2-Dihydroxy-5-(methylthio)pent-1-en-3-one. Reaction R07394.
  Alternative to steps 8-9: 2,3-Diketo-5-methylthiopentyl-1-phosphate <=> 1,2-Dihydroxy-5-(methylthio)pent-1-en-3-one. 2,3-Diketo-5-methylthiopentyl-1-phosphate + H2O <=> 1,2-Dihydroxy-5-(methylthio)pent-1-en-3-one + Orthophosphate (R07395, EC 3.1.3.77). Catalysed by enolase-phosphatase E1: mtnC (J4377_15800).
Step 10: 1,2-Dihydroxy-5-(methylthio)pent-1-en-3-one <=> 4-Methylthio-2-oxobutanoic acid. Reaction R07364.
Step 11: 4-Methylthio-2-oxobutanoic acid => L-Methionine. Reaction R07396 or R12507.

[C5 isoprenoid biosynthesis, non-mevalonate pathway (module M00096, partly present)]
Step 1: D-Glyceraldehyde 3-phosphate + Pyruvate <=> 1-Deoxy-D-xylulose 5-phosphate. Pyruvate + D-Glyceraldehyde 3-phosphate <=> 1-Deoxy-D-xylulose 5-phosphate + CO2 (R05636, EC 2.2.1.7). Catalysed by 1-deoxy-D-xylulose-5-phosphate synthase: dxs (J4377_17740).
Step 2: 1-Deoxy-D-xylulose 5-phosphate <=> 2-C-Methyl-D-erythritol 4-phosphate. Reaction R05688.
Step 3: 2-C-Methyl-D-erythritol 4-phosphate <=> 4-(Cytidine 5'-diphospho)-2-C-methyl-D-erythritol. 2-C-Methyl-D-erythritol 4-phosphate + CTP <=> 4-(Cytidine 5'-diphospho)-2-C-methyl-D-erythritol + Diphosphate (R05633, EC 2.7.7.60). Catalysed by 2-C-methyl-D-erythritol 4-phosphate cytidylyltransferase: ispD (J4377_14030).
Step 4: 4-(Cytidine 5'-diphospho)-2-C-methyl-D-erythritol <=> 2-Phospho-4-(cytidine 5'-diphospho)-2-C-methyl-D-erythritol. 4-(Cytidine 5'-diphospho)-2-C-methyl-D-erythritol + ATP <=> 2-Phospho-4-(cytidine 5'-diphospho)-2-C-methyl-D-erythritol + ADP (R05634, EC 2.7.1.148). Catalysed by 4-diphosphocytidyl-2-C-methyl-D-erythritol kinase: ispE (J4377_05685).
Step 5: 2-Phospho-4-(cytidine 5'-diphospho)-2-C-methyl-D-erythritol <=> 2-C-Methyl-D-erythritol 2,4-cyclodiphosphate. 2-Phospho-4-(cytidine 5'-diphospho)-2-C-methyl-D-erythritol <=> 2-C-Methyl-D-erythritol 2,4-cyclodiphosphate + CMP (R05637, EC 4.6.1.12). Catalysed by 2-C-methyl-D-erythritol 2,4-cyclodiphosphate synthase: ispF (J4377_14025).
Step 6: 2-C-Methyl-D-erythritol 2,4-cyclodiphosphate <=> 1-Hydroxy-2-methyl-2-butenyl 4-diphosphate. 2-C-Methyl-D-erythritol 2,4-cyclodiphosphate + 2 Reduced ferredoxin <=> 1-Hydroxy-2-methyl-2-butenyl 4-diphosphate + H2O + 2 Oxidized ferredoxin (R08689, EC 1.17.7.1). Catalysed by (E)-4-hydroxy-3-methylbut-2-enyl-diphosphate synthase: ispG (J4377_03270). Alternatively: 1-Hydroxy-2-methyl-2-butenyl 4-diphosphate + H2O + Oxidized flavodoxin <=> 2-C-Methyl-D-erythritol 2,4-cyclodiphosphate + Reduced flavodoxin (R10859, EC 1.17.7.3). Catalysed by (E)-4-hydroxy-3-methylbut-2-enyl-diphosphate synthase: ispG.
Step 7: 1-Hydroxy-2-methyl-2-butenyl 4-diphosphate <=> Isopentenyl diphosphate. 1-Hydroxy-2-methyl-2-butenyl 4-diphosphate + 2 Reduced ferredoxin + 2 H+ <=> Isopentenyl diphosphate + 2 Oxidized ferredoxin + H2O (R05884, EC 1.17.7.4). Catalysed by 4-hydroxy-3-methylbut-2-en-1-yl diphosphate reductase: ispH (J4377_15560).
Step 8: Isopentenyl diphosphate <=> Dimethylallyl diphosphate. Reaction R01123.

[Cobalamin biosynthesis, aerobic, uroporphyrinogen III => precorrin 2 => cobyrinate a,c-diamide (module M00925, partly present)]
Step 1: Uroporphyrinogen III <=> Precorrin 2. 2 S-Adenosyl-L-methionine + Uroporphyrinogen III <=> 2 S-Adenosyl-L-homocysteine + Precorrin 2 (R03194, EC 2.1.1.107). Catalysed by uroporphyrin-III C-methyltransferase: cobA (J4377_04310), cobA (J4377_07880).
Step 2: Precorrin 2 <=> Precorrin 3A. S-Adenosyl-L-methionine + Precorrin 2 <=> S-Adenosyl-L-homocysteine + Precorrin 3A + H+ (R03948, EC 2.1.1.130). Catalysed by precorrin-2/cobalt-factor-2 C20-methyltransferase: cobI (J4377_06985).
Step 3: Precorrin 3A <=> Precorrin 3B. Reaction R05217.
Step 4: Precorrin 3B <=> Precorrin 4. S-Adenosyl-L-methionine + Precorrin 3B <=> S-Adenosyl-L-homocysteine + Precorrin 4 (R05180, EC 2.1.1.131). Catalysed by precorrin-3B C17-methyltransferase / cobalt-factor III methyltransferase: cobJ (J4377_06990).
Step 5: Precorrin 4 <=> Precorrin 5. S-Adenosyl-L-methionine + Precorrin 4 <=> S-Adenosyl-L-homocysteine + Precorrin 5 (R05181, EC 2.1.1.133). Catalysed by precorrin-4/cobalt-precorrin-4 C11-methyltransferase: cobM (J4377_07010).
Step 6: Precorrin 5 <=> Precorrin 6X. Reaction R05219.
Step 7: Precorrin 6X <=> Precorrin 6Y. Reaction R05150.
Step 8: Precorrin 6Y <=> Precorrin 8X. 2 S-Adenosyl-L-methionine + Precorrin 6Y <=> 2 S-Adenosyl-L-homocysteine + Precorrin 8X + CO2 (R05149, EC 2.1.1.132). Catalysed by precorrin-6B C5,15-methyltransferase / cobalt-precorrin-6B C5,C15-methyltransferase: cbiE (J4377_07000).
Step 9: Precorrin 8X <=> Hydrogenobyrinate. Reaction R05177.
Step 10: Hydrogenobyrinate <=> Hydrogenobyrinate a,c diamide. Hydrogenobyrinate + 2 L-Glutamine + 2 ATP + 2 H2O <=> Hydrogenobyrinate a,c diamide + 2 Orthophosphate + 2 L-Glutamate + 2 ADP (R05224, EC 6.3.5.9). Catalysed by cobyrinic acid a,c-diamide synthase: J4377_06960.
Step 11: Hydrogenobyrinate a,c diamide <=> Cob(II)yrinate a,c diamide. Hydrogenobyrinate a,c diamide + Cobalt ion + ATP + H2O <=> Cob(II)yrinate a,c diamide + Orthophosphate + ADP + H+ (R05227, EC 6.6.1.2). Catalysed by cobaltochelatase CobN: cobN (J4377_06970).

[PreQ1 biosynthesis, GTP => 7-Aminomethyl-7-deazaguanine (module M00988, partly present)]
Step 1: GTP <=> Formamidopyrimidine nucleoside triphosphate. Reaction R00428 (folE, J4377_14145), as in step 1 of module M00126.
Step 2: Formamidopyrimidine nucleoside triphosphate <=> 2,5-Diaminopyrimidine nucleoside triphosphate. Reaction R05046 (folE, J4377_14145), as in step 2 of module M00126.
Step 3: 2,5-Diaminopyrimidine nucleoside triphosphate <=> 2,5-Diamino-6-(5'-triphosphoryl-3',4'-trihydroxy-2'-oxopentyl)-amino-4-oxopyrimidine. Reaction R05048 (folE, J4377_14145), as in step 3 of module M00126.
Step 4: 2,5-Diamino-6-(5'-triphosphoryl-3',4'-trihydroxy-2'-oxopentyl)-amino-4-oxopyrimidine <=> 7,8-Dihydroneopterin 3'-triphosphate. Reaction R04639 (folE, J4377_14145), as in step 4 of module M00126.
Step 5: 7,8-Dihydroneopterin 3'-triphosphate <=> 6-Carboxy-5,6,7,8-tetrahydropterin. Reaction R09959.
Step 6: 6-Carboxy-5,6,7,8-tetrahydropterin <=> 7-Carboxy-7-carbaguanine. 6-Carboxy-5,6,7,8-tetrahydropterin <=> 7-Carboxy-7-carbaguanine + Ammonia (R10002, EC 4.3.99.3). Catalysed by 7-carboxy-7-deazaguanine synthase: queE (J4377_08100).
Step 7: 7-Carboxy-7-carbaguanine <=> 7-Cyano-7-carbaguanine. 2 ATP + Ammonia + 7-Carboxy-7-carbaguanine <=> 2 AMP + 2 Diphosphate + 7-Cyano-7-carbaguanine (R09978, EC 6.3.4.20). Catalysed by 7-cyano-7-deazaguanine synthase: queC (J4377_08105).
Step 8: 7-Cyano-7-carbaguanine <=> 7-Aminomethyl-7-carbaguanine. 7-Aminomethyl-7-carbaguanine + 2 NADP+ <=> 7-Cyano-7-carbaguanine + 2 NADPH + 2 H+ (R07605, EC 1.7.1.13). Catalysed by 7-cyano-7-deazaguanine reductase: queF (J4377_05480).

[NAD biosynthesis, aspartate => quinolinate => NAD (module M00115, partly present)]
Step 1: L-Aspartate <=> Iminoaspartate. L-Aspartate + Oxygen <=> Iminoaspartate + Hydrogen peroxide (R00481, EC 1.4.3.16). Catalysed by L-aspartate oxidase: nadB (J4377_06010).
Step 2: Iminoaspartate <=> Quinolinate. Quinolinate + 2 H2O + Orthophosphate <=> Iminoaspartate + Glycerone phosphate (R04292, EC 2.5.1.72). Catalysed by quinolinate synthase: nadA (J4377_14770).
Step 3: Quinolinate <=> Nicotinate D-ribonucleotide. Reaction R03348.
Step 4: Nicotinate D-ribonucleotide <=> Deamino-NAD+. ATP + Nicotinate D-ribonucleotide <=> Diphosphate + Deamino-NAD+ (R03005, EC 2.7.7.18). Catalysed by nicotinate-nucleotide adenylyltransferase: nadD (J4377_07500).
Step 5: Deamino-NAD+ <=> NAD+. ATP + Deamino-NAD+ + L-Glutamine + H2O <=> AMP + Diphosphate + NAD+ + L-Glutamate (R00257, EC 6.3.5.1). Catalysed by NAD+ synthase (glutamine-hydrolysing): J4377_15495.

[Heme biosynthesis, animals and fungi, glycine => heme (module M00868, partly present)]
Step 1: Glycine <=> 5-Aminolevulinate. Reaction R00830.
Step 2: 5-Aminolevulinate <=> Porphobilinogen. 2 5-Aminolevulinate <=> Porphobilinogen + 2 H2O (R00036, EC 4.2.1.24). Catalysed by porphobilinogen synthase: hemB (J4377_14910).
Step 3: Porphobilinogen <=> Hydroxymethylbilane. 4 Porphobilinogen + H2O <=> Hydroxymethylbilane + 4 Ammonia (R00084, EC 2.5.1.61). Catalysed by hydroxymethylbilane synthase: hemC (J4377_18200).
Step 4: Hydroxymethylbilane <=> Uroporphyrinogen III. Reaction R03165.
Step 5: Uroporphyrinogen III <=> Coproporphyrinogen III. Uroporphyrinogen III <=> Coproporphyrinogen III + 4 CO2 (R03197, EC 4.1.1.37). Catalysed by uroporphyrinogen decarboxylase: hemE (J4377_17775).
Step 6: Coproporphyrinogen III <=> Protoporphyrinogen IX. Coproporphyrinogen III + Oxygen <=> Protoporphyrinogen IX + 2 CO2 + 2 H2O (R03220, EC 1.3.3.3). Catalysed by coproporphyrinogen III oxidase: hemF (J4377_03215).
Step 7: Protoporphyrinogen IX <=> Protoporphyrin. Reaction R03222.
Step 8: Protoporphyrin <=> Heme. Reaction R00310.

[Molybdenum cofactor biosynthesis, GTP => molybdenum cofactor (module M00880, partly present)]
Step 1: GTP <=> (8S)-3',8-Cyclo-7,8-dihydroguanosine 5'-triphosphate. GTP + S-Adenosyl-L-methionine + Reduced acceptor <=> (8S)-3',8-Cyclo-7,8-dihydroguanosine 5'-triphosphate + 5'-Deoxyadenosine + L-Methionine + Acceptor (R09394, EC 4.1.99.22). Catalysed by GTP 3',8-cyclase: moaA (J4377_09830), moaA (J4377_15960).
Step 2: (8S)-3',8-Cyclo-7,8-dihydroguanosine 5'-triphosphate <=> Precursor Z. (8S)-3',8-Cyclo-7,8-dihydroguanosine 5'-triphosphate + H2O <=> Precursor Z + Diphosphate (R11372, EC 4.6.1.17). Catalysed by cyclic pyranopterin monophosphate synthase: moaC (J4377_08005).
Step 3: Precursor Z <=> Molybdopterin. Precursor Z + 2 Thiocarboxy-[sulfur-carrier protein] <=> Molybdopterin + 2 Sulfur-carrier protein (R09395, EC 2.8.1.12). Catalysed by molybdopterin synthase catalytic subunit: moaE (J4377_08010).
Step 4: Molybdopterin <=> Adenylated molybdopterin. ATP + Molybdopterin <=> Diphosphate + Adenylated molybdopterin (R09726, EC 2.7.7.75). Catalysed by molybdopterin adenylyltransferase: moaB (J4377_09845), moaB (J4377_15895).
Step 5: Adenylated molybdopterin <=> Molybdoenzyme molybdenum cofactor. Reaction R09735.

[Adenine ribonucleotide degradation, AMP => Urate (module M00958, partly present)]
Step 1: AMP <=> IMP. Reaction R00181.
Step 2: IMP <=> Inosine. IMP + H2O <=> Inosine + Orthophosphate (R01126, EC 3.1.3.5, 3.1.3.-). Catalysed by 5'/3'-nucleotidase: surE (J4377_14015); GMP/IMP 5'-nucleotidase: yrfG (J4377_11945).
Step 3: From the substrate of step 1: AMP <=> Adenosine. AMP + H2O <=> Adenosine + Orthophosphate (R00183, EC 3.1.3.5). Catalysed by 5'/3'-nucleotidase: surE.
Step 4: Adenosine <=> Inosine. Adenosine + H2O <=> Inosine + Ammonia (R01560, EC 3.5.4.4). Catalysed by purine-nucleoside/S-methyl-5'-thioadenosine phosphorylase / adenosine deaminase: pgeF.
Step 5: Inosine <=> Hypoxanthine. Inosine + Orthophosphate <=> Hypoxanthine + alpha-D-Ribose 1-phosphate (R01863, EC 2.4.2.1). Catalysed by purine-nucleoside phosphorylase: deoD (J4377_04545); purine-nucleoside/S-methyl-5'-thioadenosine phosphorylase / adenosine deaminase: pgeF.
Step 6: Hypoxanthine <=> Xanthine. Reaction R01768 or R01769.
Step 7: Xanthine <=> Urate. Reaction R02103 or R02107.

[Ornithine-ammonia cycle (module M00978, partly present)]
Step 1: Ammonia <=> L-Glutamine. ATP + L-Glutamate + Ammonia <=> ADP + Orthophosphate + L-Glutamine (R00253, EC 6.3.1.2). Catalysed by glutamine synthetase: J4377_16150.
Step 2: L-Glutamine <=> Carbamoyl phosphate. 2 ATP + L-Glutamine + HCO3- + H2O <=> 2 ADP + Orthophosphate + L-Glutamate + Carbamoyl phosphate (R00575, EC 6.3.5.5). Catalysed by carbamoyl-phosphate synthase large subunit: carB (J4377_01755); carbamoyl-phosphate synthase small subunit: carA (J4377_01750).
Step 3: Carbamoyl phosphate <=> L-Citrulline. Carbamoyl phosphate + L-Ornithine <=> Orthophosphate + L-Citrulline (R01398, EC 2.1.3.3). Catalysed by ornithine carbamoyltransferase: argF (J4377_06050).
Step 4: L-Citrulline <=> N-(L-Arginino)succinate. Reaction R01954.
Step 5: N-(L-Arginino)succinate <=> L-Arginine. N-(L-Arginino)succinate <=> Fumarate + L-Arginine (R01086, EC 4.3.2.1). Catalysed by argininosuccinate lyase: argH (J4377_18190).
Step 6: L-Arginine <=> CO2 + Ammonia. Reaction R13308.

[C10-C20 isoprenoid biosynthesis, bacteria (module M00364, partly present)]
Step 1: Dimethylallyl diphosphate + Isopentenyl diphosphate <=> Geranyl diphosphate. Dimethylallyl diphosphate + Isopentenyl diphosphate <=> Diphosphate + Geranyl diphosphate (R01658, EC 2.5.1.1). Catalysed by geranylgeranyl diphosphate synthase, type II: ispA (J4377_17735).
Step 2: Geranyl diphosphate + Isopentenyl diphosphate <=> trans,trans-Farnesyl diphosphate. Geranyl diphosphate + Isopentenyl diphosphate <=> Diphosphate + trans,trans-Farnesyl diphosphate (R02003, EC 2.5.1.10). Catalysed by geranylgeranyl diphosphate synthase, type II: ispA.
Step 3: trans,trans-Farnesyl diphosphate + Isopentenyl diphosphate <=> Geranylgeranyl diphosphate. trans,trans-Farnesyl diphosphate + Isopentenyl diphosphate <=> Diphosphate + Geranylgeranyl diphosphate (R02061, EC 2.5.1.29). Catalysed by geranylgeranyl diphosphate synthase, type II: ispA.

[Guanine ribonucleotide biosynthesis, IMP => GDP,GTP (module M00050, partly present)]
Step 1: IMP <=> Xanthosine 5'-phosphate. IMP + NAD+ + H2O <=> Xanthosine 5'-phosphate + NADH + H+ (R01130, EC 1.1.1.205). Catalysed by IMP dehydrogenase: guaB (J4377_03900).
Step 2: Xanthosine 5'-phosphate <=> GMP. Reaction R01230 or R01231.
Step 3: GMP <=> GDP. ATP + GMP <=> ADP + GDP (R00332, EC 2.7.4.8). Catalysed by guanylate kinase: gmk (J4377_18440).
Step 4: GDP <=> GTP. ATP + GDP <=> ADP + GTP (R00330, EC 2.7.4.6). Catalysed by nucleoside-diphosphate kinase: ndk.

[Assimilatory sulfate reduction, sulfate => H2S (module M00176, partly present)]
Step 1: Sulfate <=> Adenylyl sulfate. ATP + Sulfate <=> Diphosphate + Adenylyl sulfate (R00529, EC 2.7.7.4). Catalysed by bifunctional enzyme CysN/CysC: cysN (J4377_11600); sulfate adenylyltransferase subunit 1: cysN (J4377_11315); sulfate adenylyltransferase subunit 2: cysD (J4377_11320).
Step 2: Adenylyl sulfate <=> 3'-Phosphoadenylyl sulfate. ATP + Adenylyl sulfate <=> ADP + 3'-Phosphoadenylyl sulfate (R00509, EC 2.7.1.25). Catalysed by bifunctional enzyme CysN/CysC: cysN.
Step 3: 3'-Phosphoadenylyl sulfate <=> Sulfite. Thioredoxin + 3'-Phosphoadenylyl sulfate <=> Thioredoxin disulfide + Sulfite + Adenosine 3',5'-bisphosphate (R02021, EC 1.8.4.8). Catalysed by phosphoadenosine phosphosulfate reductase: J4377_05940.
Step 4: Sulfite <=> Hydrogen sulfide. Reaction R00858 or R00859.

[Isoleucine biosynthesis, pyruvate => 2-oxobutanoate (module M00535, partly present)]
Step 1: Pyruvate <=> (R)-2-Methylmalate. Reaction R07399.
Step 2: (R)-2-Methylmalate <=> 2-Methylmaleate. (R)-2-Methylmalate <=> 2-Methylmaleate + H2O (R03896, EC 4.2.1.35). Catalysed by 3-isopropylmalate/(R)-2-methylmalate dehydratase large subunit: leuC; 3-isopropylmalate/(R)-2-methylmalate dehydratase small subunit: leuD.
Step 3: 2-Methylmaleate <=> D-erythro-3-Methylmalate. 2-Methylmaleate + H2O <=> D-erythro-3-Methylmalate (R03898, EC 4.2.1.35). Catalysed by 3-isopropylmalate/(R)-2-methylmalate dehydratase large subunit: leuC; 3-isopropylmalate/(R)-2-methylmalate dehydratase small subunit: leuD.
Step 4: D-erythro-3-Methylmalate <=> 2-Oxobutanoate. 2-Oxobutanoate + CO2 + NADH + H+ <=> D-erythro-3-Methylmalate + NAD+ (R00994, EC 1.1.1.85). Catalysed by 3-isopropylmalate dehydrogenase: leuB.

[Glycine cleavage system (module M00621, partly present)]
Step 1: Glycine + Lipoylprotein <=> [Protein]-S8-aminomethyldihydrolipoyllysine + CO2 (R03425, EC 1.4.4.2). Catalysed by glycine cleavage system P protein (glycine dehydrogenase): gcvP (J4377_09350).
Step 2: [Protein]-S8-aminomethyldihydrolipoyllysine + Tetrahydrofolate <=> Dihydrolipoylprotein + 5,10-Methylenetetrahydrofolate + Ammonia (R04125, EC 2.1.2.10). Catalysed by glycine cleavage system T protein (aminomethyltransferase): gcvT (J4377_09335).
Step 3: Dihydrolipoylprotein <=> Lipoylprotein. Reaction R03815.
Step 4: From the substrate of step 2: Glycine + Tetrahydrofolate <=> Ammonia + 5,10-Methylenetetrahydrofolate. Glycine + Tetrahydrofolate + NAD+ <=> 5,10-Methylenetetrahydrofolate + Ammonia + CO2 + NADH + H+ (R01221, EC 1.4.1.27). Catalysed by glycine cleavage system P protein (glycine dehydrogenase): gcvP; glycine cleavage system T protein (aminomethyltransferase): gcvT; glycine cleavage system H protein: gcvH (J4377_09345).

[Guanine ribonucleotide degradation, GMP => Urate (module M00959, partly present)]
Step 1: GMP <=> Guanosine. GMP + H2O <=> Guanosine + Orthophosphate (R01227, EC 3.1.3.5, 3.1.3.-). Catalysed by 5'/3'-nucleotidase: surE; GMP/IMP 5'-nucleotidase: yrfG.
Step 2: Guanosine <=> Guanine. Guanosine + Orthophosphate <=> Guanine + alpha-D-Ribose 1-phosphate (R02147, EC 2.4.2.1). Catalysed by purine-nucleoside phosphorylase: deoD; purine-nucleoside/S-methyl-5'-thioadenosine phosphorylase / adenosine deaminase: pgeF.
Step 3: Guanine <=> Xanthine. Guanine + H2O <=> Xanthine + Ammonia (R01676, EC 3.5.4.3). Catalysed by guanine deaminase: guaD (J4377_01730), guaD (J4377_08205).
Step 4: Xanthine <=> Urate. Reaction R02103 or R02107.

[Thiamine biosynthesis, archaea, AIR (+ NAD+) => TMP/TPP (module M00896, partly present)]
Step 1: Glycine + NAD+ <=> ADP-5-ethyl-4-methylthiazole-2-carboxylate. Reaction R12026.
Step 2: ADP-5-ethyl-4-methylthiazole-2-carboxylate <=> 2-(2-Carboxy-4-methylthiazol-5-yl)ethyl phosphate. Reaction R10711.
Step 3: New starting compound: Aminoimidazole ribotide <=> 4-Amino-2-methyl-5-(phosphooxymethyl)pyrimidine. Aminoimidazole ribotide + S-Adenosyl-L-methionine <=> 4-Amino-2-methyl-5-(phosphooxymethyl)pyrimidine + 5'-Deoxyadenosine + L-Methionine + Formate + CO (R03472, EC 4.1.99.17). Catalysed by phosphomethylpyrimidine synthase: thiC (J4377_04655).
Step 4: 4-Amino-2-methyl-5-(phosphooxymethyl)pyrimidine <=> 4-Amino-5-hydroxymethyl-2-methylpyrimidine diphosphate. Reaction R04509.
Step 5: 4-Amino-5-hydroxymethyl-2-methylpyrimidine diphosphate + 2-(2-Carboxy-4-methylthiazol-5-yl)ethyl phosphate <=> Thiamin monophosphate. 4-Amino-5-hydroxymethyl-2-methylpyrimidine diphosphate + 2-(2-Carboxy-4-methylthiazol-5-yl)ethyl phosphate <=> Thiamin monophosphate + Diphosphate + CO2 (R10712, EC 2.5.1.3). Catalysed by thiamine-phosphate pyrophosphorylase: thiE.
Step 6: Thiamin monophosphate <=> Thiamin diphosphate. ATP + Thiamin monophosphate <=> ADP + Thiamin diphosphate (R00617, EC 2.7.4.16). Catalysed by thiamine-monophosphate kinase: thiL (J4377_11985).

[C4-dicarboxylic acid cycle, phosphoenolpyruvate carboxykinase type (module M00170, partly present)]
Step 1: Phosphoenolpyruvate <=> Oxaloacetate. Orthophosphate + Oxaloacetate <=> H2O + Phosphoenolpyruvate + CO2 (R00345, EC 4.1.1.31). Catalysed by phosphoenolpyruvate carboxylase: ppc (J4377_10350).
Step 2: Oxaloacetate <=> L-Aspartate. Reaction R00355.
Step 3: L-Aspartate <=> Oxaloacetate. Reaction R00355.
Step 4: Oxaloacetate <=> Phosphoenolpyruvate. ATP + Oxaloacetate <=> ADP + Phosphoenolpyruvate + CO2 (R00341, EC 4.1.1.49). Catalysed by phosphoenolpyruvate carboxykinase (ATP): J4377_11930.

[Catechol ortho-cleavage, catechol => 3-oxoadipate (module M00568, partly present)]
Step 1: Catechol <=> cis,cis-Muconate. Catechol + Oxygen <=> cis,cis-Muconate (R00817, EC 1.13.11.1). Catalysed by catechol 1,2-dioxygenase: catA (J4377_18260).
Step 2: cis,cis-Muconate <=> (S)-5-Oxo-2,5-dihydrofuran-2-acetate. Reaction R06989.
Step 3: (S)-5-Oxo-2,5-dihydrofuran-2-acetate <=> 2-Oxo-2,3-dihydrofuran-5-acetate (R06990, EC 5.3.3.4). Catalysed by muconolactone D-isomerase: catC (J4377_18265).
Step 4: 2-Oxo-2,3-dihydrofuran-5-acetate <=> 3-Oxoadipate. Reaction R02991.

[Further reactions]
  Acetyl-CoA <=> Malonyl-CoA. ATP + Acetyl-CoA + HCO3- <=> ADP + Orthophosphate + Malonyl-CoA (R00742, EC 6.4.1.2). Catalysed by acetyl-CoA carboxylase, biotin carboxylase subunit: accC (J4377_09620); acetyl-CoA carboxylase carboxyl transferase subunit alpha: J4377_02825.
  3-Hydroxypropionyl-CoA <=> Propenoyl-CoA. 3-Hydroxypropionyl-CoA <=> Propenoyl-CoA + H2O (R03045, EC 4.2.1.17). Catalysed by 3-hydroxyacyl-CoA dehydrogenase / enoyl-CoA hydratase / 3-hydroxybutyryl-CoA epimerase / enoyl-CoA isomerase: fadB.
  Malonyl-CoA + Acyl-carrier protein <=> Malonyl-[acyl-carrier protein]. Malonyl-CoA + Acyl-carrier protein <=> CoA + Malonyl-[acyl-carrier protein] (R01626, EC 2.3.1.39). Catalysed by [acyl-carrier-protein] S-malonyltransferase: fabD (J4377_10595).
  2-Hydroxymuconate semialdehyde <=> 2-Hydroxymuconate. 2-Hydroxymuconate semialdehyde + NAD+ + H2O <=> 2-Hydroxymuconate + NADH + H+ (R02762, EC 1.2.1.85). Catalysed by aminomuconate-semialdehyde/2-hydroxymuconate-6-semialdehyde dehydrogenase: J4377_02185.
  gamma-Oxalocrotonate <=> 2-Hydroxy-2,4-pentadienoate. gamma-Oxalocrotonate <=> 2-Hydroxy-2,4-pentadienoate + CO2 (R02602, EC 4.1.1.77). Catalysed by 2-oxo-3-hexenedioate decarboxylase: J4377_02205.
  4-Hydroxy-2-oxopentanoate <=> Pyruvate + Acetaldehyde. Acetaldehyde + Pyruvate <=> 4-Hydroxy-2-oxopentanoate (R00750, EC 4.1.3.39). Catalysed by 4-hydroxy 2-oxovalerate aldolase: dmpG (J4377_02200), J4377_11715.
  Acetaldehyde <=> Acetyl-CoA. Acetaldehyde + CoA + NAD+ <=> Acetyl-CoA + NADH + H+ (R00228, EC 1.2.1.10). Catalysed by acetaldehyde dehydrogenase: J4377_02195.
  2-Hydroxy-5-methyl-cis,cis-muconic semialdehyde <=> 2-Hydroxy-5-methyl-cis,cis-muconate. 2-Hydroxy-5-methyl-cis,cis-muconic semialdehyde + NAD+ + H2O <=> 2-Hydroxy-5-methyl-cis,cis-muconate + NADH + H+ (R05353, EC 1.2.1.85). Catalysed by aminomuconate-semialdehyde/2-hydroxymuconate-6-semialdehyde dehydrogenase: J4377_02185.
  2-Oxo-5-methyl-cis-muconate <=> 2-Hydroxy-cis-hex-2,4-dienoate. 2-Oxo-5-methyl-cis-muconate <=> 2-Hydroxy-cis-hex-2,4-dienoate + CO2 (R05374, EC 4.1.1.77). Catalysed by 2-oxo-3-hexenedioate decarboxylase: J4377_02205.
  Pyruvate <=> Phosphoenolpyruvate. ATP + Pyruvate + H2O <=> AMP + Phosphoenolpyruvate + Orthophosphate (R00199, EC 2.7.9.2). Catalysed by pyruvate, water dikinase: ppsA (J4377_08060).
  Succinate <=> Succinyl-CoA. ATP + Succinate + CoA <=> ADP + Orthophosphate + Succinyl-CoA (R00405, EC 6.2.1.5). Catalysed by succinyl-CoA synthetase alpha subunit: sucD (J4377_05105); succinyl-CoA synthetase beta subunit: sucC (J4377_05100).
  Acetoacetyl-CoA <=> (R)-3-Hydroxybutanoyl-CoA. (R)-3-Hydroxybutanoyl-CoA + NADP+ <=> Acetoacetyl-CoA + NADPH + H+ (R01977, EC 1.1.1.36). Catalysed by acetoacetyl-CoA reductase: phbB (J4377_02400).
  2-Oxoglutarate <=> L-Glutamate. L-Glutamate + NADP+ + H2O <=> 2-Oxoglutarate + Ammonia + NADPH + H+ (R00248, EC 1.4.1.13, 1.4.1.4). Catalysed by glutamate dehydrogenase (NADP+): gdhA (J4377_11550); glutamate synthase (NADPH) large chain: gltB (J4377_03635).
  Cobalt-sirohydrochlorin <=> Cobalt-factor III. Cobalt-sirohydrochlorin + S-Adenosyl-L-methionine <=> Cobalt-factor III + S-Adenosyl-L-homocysteine (R05808, EC 2.1.1.151). Catalysed by precorrin-2/cobalt-factor-2 C20-methyltransferase: cobI.
  Cobalt-factor III <=> Cobalt-precorrin 4. S-Adenosyl-L-methionine + Cobalt-factor III + Reduced acceptor <=> S-Adenosyl-L-homocysteine + Cobalt-precorrin 4 + Acceptor (R11580, EC 2.1.1.272). Catalysed by precorrin-3B C17-methyltransferase / cobalt-factor III methyltransferase: cobJ.
  Cobalt-precorrin 4 <=> Cobalt-precorrin 5A. Cobalt-precorrin 4 + S-Adenosyl-L-methionine <=> Cobalt-precorrin 5A + S-Adenosyl-L-homocysteine (R05810, EC 2.1.1.271). Catalysed by precorrin-4/cobalt-precorrin-4 C11-methyltransferase: cobM.
  Cobalt-precorrin 5A <=> Cobalt-precorrin 5B. Cobalt-precorrin 5A + H2O <=> Cobalt-precorrin 5B + Acetaldehyde (R07772, EC 3.7.1.12). Catalysed by cobalt-precorrin 5A hydrolase: J4377_07005.
  Cobalt-dihydro-precorrin 6 <=> Cobalt-precorrin 7. Cobalt-dihydro-precorrin 6 + S-Adenosyl-L-methionine <=> Cobalt-precorrin 7 + S-Adenosyl-L-homocysteine + CO2 (R07774, EC 2.1.1.196). Catalysed by precorrin-6B C5,15-methyltransferase / cobalt-precorrin-6B C5,C15-methyltransferase: cbiE.
